Taurine and hypotaurine metabolism - Burkholderia pseudomallei MSHR305
KEGG pathway bpse00430
Organism: Burkholderia pseudomallei MSHR305 (Prokaryotes > Bacteria > Betaproteobacteria > Burkholderia)
Projected from a reference pathway through KEGG orthologs, so not all of it need apply to this organism.
Class: Metabolism > Metabolism of other amino acids

Phosphate acetyltransferase-acetate kinase pathway, acetyl-CoA => acetate (module M00579, complete in this genome):
(1) Acetyl-CoA <=> Acetyl phosphate. Acetyl-CoA + Orthophosphate <=> CoA + Acetyl phosphate (R00230, EC 2.3.1.8). Catalysed by phosphate acetyltransferase: BDL_5363.
(2) Acetyl phosphate <=> Acetate. ATP + Acetate <=> ADP + Acetyl phosphate (R00315, EC 2.7.2.1). Catalysed by acetate kinase: ackA (BDL_5364).

Further reactions:
* Taurine => 5-L-Glutamyl-taurine. (5-L-Glutamyl)-peptide + Taurine <=> Peptide + 5-L-Glutamyl-taurine (R01687, EC 2.3.2.2). Catalysed by gamma-glutamyltranspeptidase / glutathione hydrolase: BDL_1312, ggt (BDL_1565), ggt (BDL_4584).
* Taurine => Aminoacetaldehyde + Sulfite. Taurine + 2-Oxoglutarate + Oxygen <=> Sulfite + Aminoacetaldehyde + Succinate + CO2 (R05320, EC 1.14.11.17). Catalysed by taurine dioxygenase: BDL_4924.
* L-Alanine <=> Pyruvate. L-Alanine + NAD+ + H2O <=> Pyruvate + Ammonia + NADH + H+ (R00396, EC 1.4.1.1). Catalysed by alanine dehydrogenase: ald (BDL_4374).

Modules complete in this genome:
* Phosphate acetyltransferase-acetate kinase pathway, acetyl-CoA => acetate (M00579)
